Lipids in Treponema vincentii F0403
Subsystem of EMBL GEMs Treponema vincentii F0403, a genome-scale metabolic model of Treponema vincentii F0403. It holds 4 reactions and 1 gene.
The model file names no subsystems; reactions are grouped by the subsystem or pathway that their identifiers have in BiGG, VMH, KEGG or MetaCyc, so a group may be only a fragment of its pathway.

- Acetyl-CoA + Decanoyl CoA <=> 3-Oxododecanoyl-CoA + CoA in the cytosol. Acetyl CoA C acyltransferase  decanoyl CoA (EC 2.3.1.16), no gene assigned.
- Acetyl-CoA + Dodecanoyl CoA n C120CoA <=> 3-Oxotetradecanoyl-CoA + CoA in the cytosol. Acetyl CoA C acyltransferase  dodecanoyl CoA, no gene assigned.
- NAD+ + Decanoyl CoA <=> Trans-Dec-2-enoyl-CoA + H+ + NADH in the cytosol. Acyl CoA dehydrogenase  decanoyl CoA (EC 1.1.1, 1.3.99.3), encoded by HMPREF1222_RS04675.
- NAD+ + Dodecanoyl CoA n C120CoA <=> H+ + NADH + Trans Dodec 2 enoyl CoA in the cytosol. Acyl CoA dehydrogenase  dodecanoyl CoA, encoded by HMPREF1222_RS04675.